One subsystem of AGORA 1.03 Serratia liquefaciens ATCC 27592, a genome-scale metabolic model of Serratia liquefaciens ATCC 27592: 20 reactions and 27 genes.

reaction | equation | compartment | EC | gene rule | PMID
3-deoxy-D-arabino-heptulosonate 7-phosphate synthetase | D-Erythrose 4-phosphate + H2O + Phosphoenolpyruvate → 2-Dehydro-3-deoxy-D-arabino-heptonate 7-phosphate + phosphate | cytosol | 2.5.1.54 | unknown genes and (g.210587.CDS.299 or g.210587.CDS.2832 or g.210587.CDS.1408) | -
3-dehydroquinate synthase | 2-Dehydro-3-deoxy-D-arabino-heptonate 7-phosphate → 3-Dehydroquinate + phosphate | cytosol | 4.2.3.4 | g.210587.CDS.4304 | -
3-dehydroquinate dehydratase, irreversible | 3-Dehydroquinate → 3-Dehydroshikimate + H2O | cytosol | 4.2.1.10 | g.210587.CDS.4167 | -
shikimate dehydrogenase | 3-Dehydroshikimate + H+ + NADPH ⇌ NADP+ + Shikimate | cytosol | 1.1.1.25, 1.1.1.282 | g.210587.CDS.4238 or g.210587.CDS.4569 | -
shikimate kinase | ATP + Shikimate → ADP + H+ + Shikimate 5-phosphate | cytosol | 2.7.1.71 | g.210587.CDS.4319 or g.210587.CDS.207 | -
3-phosphoshikimate 1-carboxyvinyltransferase | Phosphoenolpyruvate + Shikimate 5-phosphate ⇌ 5-O-(1-Carboxyvinyl)-3-phosphoshikimate + phosphate | cytosol | 2.5.1.19 | g.210587.CDS.921 | -
chorismate synthase | 5-O-(1-Carboxyvinyl)-3-phosphoshikimate → chorismate + phosphate | cytosol | 4.2.3.5 | g.210587.CDS.3171 | -
chorismate mutase | chorismate → Prephenate | cytosol | 5.4.99.5 | g.210587.CDS.2023 | -
L-arogenate:2-oxoglutarate aminotransferase | L-Arogenate + Oxaloacetate ⇌ L-aspartate(1-) + Prephenate | cytosol | - | g.210587.CDS.4329 or g.210587.CDS.1905 | -
prephenate dehydratase | H+ + Prephenate → CO2 + H2O + keto-phenylpyruvate | cytosol | 4.2.1.51, 4.2.1.91 | g.210587.CDS.885 or g.210587.CDS.4068 | -
Phenylalanine Transaminase | 2-Oxoglutarate + L-phenylalanine ⇌ L-glutamate(1-) + keto-phenylpyruvate | cytosol | 2.6.1.1, 2.6.1.5, 2.6.1.57 | g.210587.CDS.4329 or (unknown gene and g.210587.CDS.1104) or g.210587.CDS.3422 | -
2-oxopent-4-enoate hydratase | H2O + 2-Oxopent-4-enoate → 4-Hydroxy-2-oxopentanoate | cytosol | 4.2.1.80 | g.210587.CDS.1624 | -
4-hydroxy-2-oxopentanoate aldolase | 4-Hydroxy-2-oxopentanoate → acetaldehyde + pyruvate | cytosol | 4.1.2, 4.1.2.n4, 4.1.3.39 | (g.210587.CDS.1719 or g.210587.CDS.3336) or (g.210587.CDS.1719 or g.210587.CDS.3336) | -
L-Phenylalanine Carboxy-Lyase | H+ + L-phenylalanine → CO2 + 2-phenylethanaminium | cytosol | 4.1.1.28, 4.1.1.53 | g.210587.CDS.3362 or g.210587.CDS.4420 | -
Phenylpropanoate Dioxygenase | H+ + NADH + O2 + Phenylpropanoate → cis-3-(3-carboxyethyl)-3,5-cyclohexadiene-1,2-diol + NAD+ | cytosol | 1.14.12.19 | unknown gene and g.210587.CDS.3960 | -
Quinate:pyrroloquinoline-quinone 5-oxidoreductase | Pyrroloquinoline-quinone + Quinate → 3-Dehydroquinate + Reduced pyrroloquinoline-quinone | cytosol | 1.1.5.8, 1.1.99.25 | g.210587.CDS.2212 | -
Phenylacetaldehyde:NAD+ Oxidoreductase Phenylalanine Metabolism Styrene Degradation | H2O + NAD+ + phenylacetaldehyde → 2 H+ + NADH + phenylacetate | cytosol | - | g.210587.CDS.640 | -
Phenylacetate Coenzyme A Ligase | ATP + CoA + phenylacetate → AMP + phenylacetyl-CoA(4-) + Diphosphate | cytosol | 6.2.1.30 | g.210587.CDS.2939 | -
predicted multicomponent oxygenase/reductase subunit for phenylacetic acid degradation | H2O + O2 + phenylacetyl-CoA(4-) → cis-dihydrodiol derivative of phenylacetyl-CoA | cytosol | - | - | -
Beta-ketoadipyl-CoA thiolase | CoA + cis-dihydrodiol derivative of phenylacetyl-CoA + H2O → Acetyl-CoA + 3-hydroxyadipyl-CoA | cytosol | - | - | -

Genes: g.210587.CDS.2023, g.210587.CDS.3171, g.210587.CDS.299, g.210587.CDS.2832, g.210587.CDS.1408, g.210587.CDS.4304, g.210587.CDS.4167, g.210587.CDS.1719, g.210587.CDS.3336, g.210587.CDS.4329, g.210587.CDS.1905, g.210587.CDS.1624, g.210587.CDS.2939, g.210587.CDS.1104, g.210587.CDS.3422, g.210587.CDS.3362, g.210587.CDS.4420, g.210587.CDS.885, g.210587.CDS.4068, g.210587.CDS.3960, g.210587.CDS.921, g.210587.CDS.2212, g.210587.CDS.4238, g.210587.CDS.4569, g.210587.CDS.4319, g.210587.CDS.207, g.210587.CDS.640

Subsystem: Phenylalanine metabolism